Riboflavin metabolism in an organism or community that the file does not name
Subsystem of F3R11 (sirno/niche_expansion_data), a genome-scale metabolic model of an organism or community that the file does not name. It holds 3 reactions and 4 genes.
The model file names no subsystems; reactions are grouped by the subsystem or pathway that their identifiers have in BiGG, VMH, KEGG or MetaCyc, so a group may be only a fragment of its pathway.

1. ACP1 FMN, EC 3.1.3.2
   FMN + H2O → Phosphate + Riboflavin  (cytosol)
   Genes: SEED_fig_6666666_289137_peg_2480

2. GTP cyclohydrolase II
   GTP + 3 H2O → Formate + 2 H+ + Diphosphate + 2 5 Diamino 6 hydroxy 4 5 phosphoribosylamino pyrimidine  (cytosol)
   Genes: SEED_fig_6666666_289137_peg_3079 or SEED_fig_6666666_289137_peg_735

3. Diaminohydroxyphosphoribosylaminopyrimidine deaminase
   H+ + H2O + 2 5 Diamino 6 hydroxy 4 5 phosphoribosylamino pyrimidine → 5-Amino-6-(5'-phosphoribosylamino)uracil + Ammonium  (cytosol)
   Genes: SEED_fig_6666666_289137_peg_734

Genes: SEED_fig_6666666_289137_peg_2480, SEED_fig_6666666_289137_peg_734, SEED_fig_6666666_289137_peg_3079, SEED_fig_6666666_289137_peg_735